Pathway: Sulfur cycle - Enterobacter ludwigii EN-119
KEGG pathway elg01320
Organism: Enterobacter ludwigii EN-119 (Prokaryotes > Bacteria > Enterobacteria > Enterobacter)
Projected from a reference pathway through KEGG orthologs, so not all of it need apply to this organism.
Class: Pathway map

Sulfur is one of the six most common chemical elements CHNOPS that constitute living organisms. This map shows a biogeochemical cycle of sulfur compounds and how different microorganisms are responsible for chemical transformations under different environments including atmospheric, hydrospheric and lithospheric environments. Details of chemical reactions and responsible enzymes are shown in map00920 for Sulfur metabolism. Here chemical transformations are represented by KEGG modules, including sulfur reduction from elemental sulfur to hydrogen sulfide by sulfur-reducing bacteria and archaea, sulfide oxidation from hydrogen sulfide to elemental sulfur by sulfur-oxidizing phototrophs, sulfur oxidataion from thiosulfate to sulfate by sulfur-oxidizing chemotrophs, dissimilatory sulfate reduction by sulfate-reducing bacteria and archaea, and assimilatory sulfate reduction by both prokaryotes and eukaryotes excluding animals.

## Assimilatory sulfate reduction, sulfate => H2S (module M00176, complete in this genome)
1) Sulfate => Adenylyl sulfate. ATP + Sulfate <=> Diphosphate + Adenylyl sulfate (R00529, EC 2.7.7.4). Catalysed by sulfate adenylyltransferase subunit 1: BH714_21900; sulfate adenylyltransferase subunit 2: BH714_21895.
2) Adenylyl sulfate => 3'-Phosphoadenylyl sulfate. ATP + Adenylyl sulfate <=> ADP + 3'-Phosphoadenylyl sulfate (R00509, EC 2.7.1.25). Catalysed by adenylylsulfate kinase: BH714_21905.
3) 3'-Phosphoadenylyl sulfate => Sulfite. Thioredoxin + 3'-Phosphoadenylyl sulfate <=> Thioredoxin disulfide + Sulfite + Adenosine 3',5'-bisphosphate (R02021, EC 1.8.4.8). Catalysed by phosphoadenosine phosphosulfate reductase: BH714_21880.
4) Sulfite => Hydrogen sulfide. Hydrogen sulfide + 3 NADP+ + 3 H2O <=> Sulfite + 3 NADPH + 3 H+ (R00858, EC 1.8.1.2). Catalysed by sulfite reductase (NADPH) flavoprotein alpha-component: BH714_21870; sulfite reductase (NADPH) hemoprotein beta-component: BH714_21875.

## Further reactions
- Hydrogen sulfide => L-Cysteine. O-Acetyl-L-serine + Hydrogen sulfide <=> L-Cysteine + Acetate (R00897, EC 2.5.1.47). Catalysed by cysteine synthase: BH714_12405.

## Modules complete in this genome
- Cysteine biosynthesis, serine => cysteine (M00021)
- Assimilatory sulfate reduction, sulfate => H2S (M00176)
